One subsystem of AGORA2 Prevotella veroralis DSM 19559, a genome-scale metabolic model of Prevotella veroralis DSM 19559, version 2.01: 13 reactions and 15 genes.
Reactions are grouped by the subsystem they have in other AGORA2 strains.

reaction | equation | compartment | EC | gene rule | PMID
3,4-Dihydroxy-2-butanone-4-phosphate synthase | D-ribulose 5-phosphate(2-) => 3,4-dihydroxy-2-butanone 4-phosphate + Formate + H+ | cytoplasm | 4.1.99.12 | 1122993.3."1694_6.peg or 1122993.3.1994_6".peg | -
riboflavin synthase | 4-(1-D-Ribitylamino)-5-aminouracil + 3,4-dihydroxy-2-butanone 4-phosphate => 6,7-Dimethyl-8-(1-D-ribityl)lumazine + 2 H2O + phosphate | cytoplasm | 2.5.1.9 | 1122993.3.167_8.peg | -
riboflavin synthase | 2 6,7-Dimethyl-8-(1-D-ribityl)lumazine => 4-(1-D-Ribitylamino)-5-aminouracil + Riboflavin | cytoplasm | 2.5.1.9 | 1122993.3.1871_10.peg | -
Riboflavin Kinase | ATP + Riboflavin => ADP + FMN + H+ | cytoplasm | 2.7.1.26 | 1122993.3.1265_17_19.peg | -
FMN Adenylyltransferase | ATP + FMN + H+ => FAD + Diphosphate | cytoplasm | 2.7.7.2 | 1122993.3.1265_17_19.peg | -
GTP cyclohydrolase II | GTP + 3 H2O => 2,5-Diamino-6-hydroxy-4-(5-phosphoribosylamino)-pyrimidine + Formate + 2 H+ + Diphosphate | cytoplasm | 3.5.4.25 | 1122993.3."1694_6.peg or 1122993.3.1994_6".peg | -
diaminohydroxyphosphoribosylaminopyrimidine deaminase | 2,5-Diamino-6-hydroxy-4-(5-phosphoribosylamino)-pyrimidine + H2O + H+ => 5-Amino-6-(5-phosphoribosylamino)uracil + Ammonium | cytoplasm | 3.5.4.26 | (g.29670.CDS.528 and g.29670.CDS.528) or g.29670.CDS.1178 | -
5-amino-6-(5-phosphoribosylamino)uracil reductase | 5-Amino-6-(5-phosphoribosylamino)uracil + H+ + NADPH => 5-Amino-6-(5-phosphoribitylamino)uracil + NADP+ | cytoplasm | 1.1.1.193 | 1122993.3.781_2_5.peg | -
pyrimidine phosphatase | 5-Amino-6-(5-phosphoribitylamino)uracil + H2O => 4-(1-D-Ribitylamino)-5-aminouracil + phosphate | cytoplasm | 3.1.3.- | - | -
GTP cyclohydrolase II (25drapp) | GTP + 3 H2O => 2,5-Diamino-6-(ribosylamino)-4-(3H)-pyrimidinone 5-phosphate + Formate + 2 H+ + Diphosphate | cytoplasm | 3.5.4.25 | 1122993.3.peg.1694 or 1122993.3.peg.1994 | -
diaminohydroxyphosphoribosylaminopryrimidine deaminase (25drapp) | 2,5-Diamino-6-(ribosylamino)-4-(3H)-pyrimidinone 5-phosphate + H2O + H+ => 5-Amino-6-(5-phosphoribosylamino)uracil + Ammonium | cytoplasm | 3.5.4.26 | 1122993.3.781_2_5.peg | -
GTP diphosphokinase | ATP + GTP => AMP + Guanosine 3-diphosphate 5-triphosphate + H+ | cytoplasm | 2.7.6.5 | g.29670.CDS.2217 or g.29670.CDS.949 | -
5-Nucleotidase (dTMP) | H2O + NMN => phosphate + N-Ribosylnicotinamide | cytoplasm | 3.1.3.35, 3.1.3.5, 3.1.3.89 | g.29670.CDS.1112 or g.29670.CDS.1956 or g.29670.CDS.995 | -

Subsystem: Vitamin B2 metabolism